model_rhoda_gf2 (baliga-lab/3H11_R12_SynCom): genome-scale metabolic model of an organism or community that the file does not name
File model_rhoda_gf2.xml in the GitHub repository baliga-lab/3H11_R12_SynCom.
kbase_compartment_data_c0: {'pH': 7, 'potential': 0, 'compartmentIndex': '0'}
kbase_compartment_data_e0: {'pH': 7, 'potential': 0, 'compartmentIndex': '0'}

The model has 1309 reactions, 1197 metabolites and 866 genes. Metabolites by compartment: cytosol 1098, extracellular 99.
The model file names no subsystems; reactions are grouped by the subsystem or pathway that their identifiers have in BiGG, VMH, KEGG or MetaCyc, so a group may be only a fragment of its pathway.

Subsystems (reactions, genes):
- Reactions with no subsystem: 313, 221
- Transport: 115, 106
- Exchange and demand reactions: 102, 0
- Purine metabolism: 67, 45
- Pyrimidine metabolism: 43, 33
- Fatty acid biosynthesis: 35, 20
- Glycine, serine and threonine metabolism: 26, 32
- Cysteine and methionine metabolism: 25, 26
- Arginine and proline metabolism: 23, 38
- Valine, leucine and isoleucine degradation: 22, 25
- Porphyrin and chlorophyll metabolism: 22, 15
- Glycolysis / Gluconeogenesis: 19, 28
- Fatty acid elongation: 19, 15
- Nicotinate and nicotinamide metabolism: 19, 17
- Phenylalanine, tyrosine and tryptophan biosynthesis: 18, 18
- Pentose phosphate pathway: 18, 19
- Folate biosynthesis: 17, 16
- Histidine metabolism: 16, 19
- Alanine, aspartate and glutamate metabolism: 16, 25
- Ubiquinone and other terpenoid-quinone biosynthesis: 15, 12
- Pantothenate and CoA biosynthesis: 14, 9
- Valine, leucine and isoleucine biosynthesis: 14, 11
- Terpenoid backbone biosynthesis: 14, 11
- Lipopolysaccharide biosynthesis: 13, 16
- Fatty Acid Degradation: 12, 24
- Lysine biosynthesis: 12, 11
- Amino sugar and nucleotide sugar metabolism: 12, 12
- Citrate cycle (TCA cycle): 11, 11
- Phenylalanine metabolism: 11, 18
- Galactose metabolism: 10, 8
- Riboflavin metabolism: 10, 5
- Thiamine metabolism: 10, 7
- biotin biosynthesis I: 10, 9
- One carbon pool by folate: 9, 8
- Glyoxylate and dicarboxylate metabolism: 9, 9
- Pyruvate metabolism: 9, 10
- Peptidoglycan biosynthesis: 7, 5
- Starch and sucrose metabolism: 7, 9
- Vitamin B6 metabolism: 7, 5
- Propanoate metabolism: 7, 12
- Biotin metabolism: 7, 5
- molybdenum cofactor biosynthesis: 7, 5
- Streptomycin biosynthesis: 6, 6
- Methane metabolism: 6, 5
- Tryptophan metabolism: 6, 4
- Glutathione metabolism: 5, 7
- Benzoate degradation: 5, 7
- Sulfur metabolism: 5, 8
- Tyrosine metabolism: 4, 6
- superpathway of chorismate metabolism: 4, 6
- Nitrogen metabolism: 3, 4
- Fructose and mannose metabolism: 3, 2
- Carbon fixation in photosynthetic organisms: 3, 5
- Lysine degradation: 3, 2
- D-Glutamine and D-glutamate metabolism: 3, 2
- Synthesis and degradation of ketone bodies: 3, 4
- Glycerolipid metabolism: 3, 10
- beta-Alanine metabolism: 3, 5
- Pentose and glucuronate interconversions: 2, 2
- Taurine and hypotaurine metabolism: 2, 2
- Inositol phosphate metabolism: 2, 1
- Butanoate metabolism: 2, 6
- Glycerophospholipid metabolism: 2, 1
- Lipoic acid metabolism: 2, 2
- adenosylcobalamin biosynthesis II (aerobic): 2, 1
- D-Alanine metabolism: 2, 3
- aerobic respiration I (cytochrome c): 2, 9
- long-chain fatty acid activation: 2, 5
- thiazole biosynthesis II (aerobic bacteria): 2, 2
- Chlorocyclohexane and chlorobenzene degradation: 2, 6
- bis(guanylyl molybdenum cofactor) biosynthesis: 2, 1
- Biosynthesis of siderophore group nonribosomal peptides: 1, 1
- S-adenosyl-L-methionine cycle I: 1, 1
- superpathway of (Kdo)2-lipid A biosynthesis: 1, 1
- (aminomethyl)phosphonate degradation: 1, 1
- Ascorbate and aldarate metabolism: 1, 1
- sporopollenin precursors biosynthesis: 1, 1
- Cyanoamino acid metabolism: 1, 1
- L-lysine biosynthesis I: 1, 1
- superpathway of phospholipid biosynthesis I (bacteria): 1, 1
- 1,3-propanediol biosynthesis (engineered): 1, 1
- superoxide radicals degradation: 1, 1
- rubber biosynthesis: 1, 1
- Lipid A-core biosynthesis (E. coli K-12): 1, 1
- formaldehyde oxidation II (glutathione-dependent): 1, 1
- heterolactic fermentation: 1, 1
- Geraniol degradation: 1, 2
- vancomycin resistance I: 1, 1
- Biosynthesis of unsaturated fatty acids: 1, 1
- ophiobolin F biosynthesis: 1, 1
- enterobacterial common antigen biosynthesis: 1, 1
- phenylmercury acetate degradation: 1, 2
- Aminobenzoate degradation: 1, 1
- superpathway of histidine, purine, and pyrimidine biosynthesis: 1, 1
- 9-decynoate biosynthesis: 1, 4
- muropeptide degradation: 1, 1
- sedoheptulose bisphosphate bypass: 1, 1
- superpathway of purine nucleotides de novo biosynthesis II: 1, 1
- pentose phosphate pathway (oxidative branch) I: 1, 3
- beta-alanine biosynthesis II: 1, 1
- pyruvate fermentation to acetate and lactate I: 1, 3
- S-methyl-5'-thioadenosine degradation III: 1, 1
- ATP biosynthesis: 1, 8
- nitrate reduction I (denitrification): 1, 2
- thiamine diphosphate biosynthesis I (E. coli): 1, 2
- biotin biosynthesis II: 1, 1
- guanylyl molybdenum cofactor biosynthesis: 1, 1
- superpathway of L-methionine biosynthesis (by sulfhydrylation): 1, 1
- methylerythritol phosphate pathway I: 1, 1
- UDP-N-acetyl-beta-L-fucosamine biosynthesis: 1, 1
- lipoate biosynthesis and incorporation III (Bacillus): 1, 1
- Entner-Doudoroff pathway III (semi-phosphorylative): 1, 3
- thioredoxin pathway: 1, 2
- thiazole component of thiamine diphosphate biosynthesis I: 1, 1
- aminopropanol phosphate biosynthesis II: 1, 0
- L-lysine degradation VII: 1, 0
- Biomass and maintenance functions: 1, 0

Biomass reaction GramNegativeBiomass: 0.0121667 DNA + 0.544167 Protein + 0.191167 mRNA + 0.00160004 CoA + 0.00160004 ACP + 0.00160004 NAD + 0.00160004 NADP + 0.00160004 K+ + 0.00160004 Mg + 0.00160004 fe3 + 0.00160004 Ca2+ + 0.00160004 Cl- + 0.00160004 Co2+ + 0.00160004 Cu2+ + 0.00160004 FAD + 0.00160004 Fe2+ + 0.00160004 Mn2+ + 0.00160004 Sulfate + 0.00160004 Zn2+ + 0.00160004 Pyridoxal phosphate + 0.00160004 Riboflavin + 0.00160004 S-Adenosyl-L-methionine + 0.00160004 10-Formyltetrahydrofolate + 0.00160004 Tetrahydrofolate + 0.00160004 5-Methyltetrahydrofolate + 0.00160004 GSH + 0.00160004 Heme + 0.00160004 Siroheme + 0.00160004 Spermidine + 0.00160004 Putrescine + 0.00160004 TPP + 0.00160004 Ubiquinone-8 + 0.00160004 2-Demethylmenaquinone 8 + 0.00160004 Menaquinone 8 + 0.00160004 Calomide + 0.0248035 Stearoylcardiolipin (B. subtilis) + 0.0248035 Phosphatidylglycerol dioctadecanoyl + 0.0248035 phosphatidylethanolamine dioctadecanoyl + 0.0320793 Lauroyl-KDO2-lipid IV(A) + 0.0320793 Bactoprenyl diphosphate + 0.0320793 Peptidoglycan polymer (n subunits) + 40 ATP + 40 H2O => 0.00160004 apo-ACP + 39.9984 Phosphate + 0.00160004 Dimethylbenzimidazole + 0.00160004 Cobinamide + 0.0320793 Peptidoglycan polymer (n-1 subunits) + 40 ADP + 40 H+ + Biomass